JX_bin_39_pep (JianfengLiu1/Biohydrogen_GEMs_iMeta): Vitamins and Cofactor Biosynthesis
Organism: an organism or community that the file does not name
4 reactions and 1 gene.
The model file names no subsystems; reactions are grouped by the subsystem or pathway that their identifiers have in BiGG, VMH, KEGG or MetaCyc, so a group may be only a fragment of its pathway.

- 5-amino-1-(5-phospho-D-ribosyl)imidazole => 5-hydroxybenzimidazole + Formate + Ammonium + Phosphate in the cytosol. 5-hydroxybenzimidazole synthase, no gene assigned.
- 5-hydroxybenzimidazole + 2 S-Adenosyl-L-methionine + NADPH => 2 S-Adenosyl-L-homocysteine + 5,6-Dimethylbenzimidazole + H2O + H+ + NADP+ in the cytosol. 5-hydroxybenzimidazole methyltransferase, no gene assigned.
- 4-Amino-5-hydroxymethyl-2-methylpyrimidine + UTP => 4-Amino-2-methyl-5-phosphomethylpyrimidine + H+ + UDP in the cytosol. Hydroxymethylpyrimidine kinase (UTP), no gene assigned.
- D-4'-Phosphopantothenate + CTP + L-Cysteine => N-((R)-4-Phosphopantothenoyl)-L-cysteine + CDP + H+ + Phosphate in the cytosol. Phosphopantothenate-cysteine ligase (EC 6.3.2.5), encoded by JX_bin_39_GM000726.